Rpom_0 (C-CoMP-STC/rpom-fba): anaerobic aromatic compound degradation (Thauera aromatica)
Organism: an organism or community that the file does not name
6 reactions and 18 genes.
The model file names no subsystems; reactions are grouped by the subsystem or pathway that their identifiers have in BiGG, VMH, KEGG or MetaCyc, so a group may be only a fragment of its pathway.

reaction | equation | compartment | EC | gene rule | PMID
1.3.99.15-RXN: benzoyl-CoA reductase | 2 ADP + cyclohex-1,5-diene-1-carbonyl-CoA + 2 an oxidized ferredoxin [iron-sulfur] cluster + 2 phosphate ⇌ 2 ATP + benzoyl-CoA + 2 a reduced ferredoxin [iron-sulfur] cluster + 2 H2O | cytosol | 1.3.7.8 | x(1201) | -
4-HYDROXYBENZOATE--COA-LIGASE-RXN: 4-Hydroxybenzoate:CoA ligase (AMP-forming) | 4-Hydroxybenzoate + ATP + CoA → AMP + 4-hydroxybenzoyl-CoA + diphosphate | cytosol | 6.2.1.27 | x(604) | -
BENZOATE--COA-LIGASE-RXN: Benzoate:CoA ligase (AMP-forming) | ATP + benzoate + CoA → AMP + benzoyl-CoA + diphosphate | cytosol | 6.2.1.25 | x(396) or x(915) or x(604) | -
RXN-10819: Phenylacetate:CoA ligase | ATP + CoA + phenylacetate → AMP + phenylacetyl-CoA + diphosphate | cytosol | 6.2.1.30 | x(703) | -
RXN-902: rxn03878 | 2-carboxymethyl-3-hydroxyphenylpropanoyl-CoA ⇌ (E)-2-benzylidenesuccinyl-CoA + H2O | cytosol | 4.2.1.17 | x(1045) or x(1044) or x(1043) or x(1060) or x(1042) or x(1041) or x(1040) or x(1039) or x(1038) or x(1037) | -
RXN-905: (3S)-3-Hydroxyacyl-CoA:NAD+ oxidoreductase | 2-carboxymethyl-3-hydroxyphenylpropanoyl-CoA + NAD+ ⇌ benzoylsuccinyl-CoA + NADH + H+ | cytosol | 1.1.1.35 | x(1050) or x(1051) | -

Genes: x, 1201, 604, 396, 915, 703, 1045, 1044, 1043, 1060, 1042, 1041, 1040, 1039, 1038, 1037, 1050, 1051